One subsystem of Model Exported from COBRA Toolbox (emilpaulitz/PCM), a genome-scale metabolic model of an organism or community that the file does not name: 5926 reactions and 125 genes (part 123 of 223).

reaction | equation | compartment | EC | gene rule | PMID
photosystem II | 2 H2O, water [chloroplast] + 4 H+, proton [chloroplast] + 4 Photon [chloroplast] + 2 Plastoquinone-9 [chloroplast] + 0.00847227 prot_G00024 [chloroplast] + 0.00585607 prot_G00137 [chloroplast] + 0.00852701 prot_G00232 [chloroplast] + 0.0043989 prot_G00284 [chloroplast] + 0.00411388 prot_G00503 [chloroplast] + 0.00354605 prot_G00579 [chloroplast] + 0.0105973 prot_G00800 [chloroplast] + 0.00334461 prot_G00816 [chloroplast] + 0.00721216 prot_G01079 [chloroplast] + 0.0033811 prot_G01568 [chloroplast] + 0.0118793 prot_G01706 [chloroplast] + 0.0170967 prot_G01731 [chloroplast] + 0.014829 prot_G01779 [chloroplast] + 0.0144323 prot_P56761 [chloroplast] + 0.00342562 prot_P56779 [chloroplast] + 0.00150243 prot_P56781 [chloroplast] + 0.0025454 prot_P56782 [chloroplast] + 0.00239724 prot_P56790 [chloroplast] + 0.00163125 prot_P60129 [chloroplast] + 0.00139477 prot_P61839 [chloroplast] + 0.00161446 prot_P62095 [chloroplast] + 0.00152104 prot_P62100 [chloroplast] + 0.00138054 prot_P62109 [chloroplast] + 0.00172321 prot_P62113 [chloroplast] => O2, oxygen [chloroplast] + 4 H+, proton [thylakoidLumen] + 2 Plastoquinol-9 [chloroplast] | several | 1.10.3.9 | ATTanz_1_CG10190 and ATTanz_1_CG10430 and ATTanz_1_CG10940 and ATTanz_1_CG11450 and ATTanz_1_1G15490 and ATTanz_1_1G42390 and ATTanz_1_1G59910 and ATTanz_1_1G70640 and ATTanz_1_2G14190 and ATTanz_1_2G29960 and ATTanz_1_3G30260 and ATTanz_1_3G46540 and ATTanz_1_4G28350 and AtCg00070 and AtCg00080 and AtCg00220 and AtCg00270 and AtCg00300 and AtCg00550 and AtCg00560 and AtCg00570 and AtCg00580 and AtCg00690 and AtCg00700 | -
photosystem II | 2 H2O, water [chloroplast] + 4 H+, proton [chloroplast] + 4 Photon [chloroplast] + 2 Plastoquinone-9 [chloroplast] + 0.00847227 prot_G00024 [chloroplast] + 0.00585607 prot_G00137 [chloroplast] + 0.00852701 prot_G00232 [chloroplast] + 0.0043989 prot_G00284 [chloroplast] + 0.00411388 prot_G00503 [chloroplast] + 0.00354605 prot_G00579 [chloroplast] + 0.0105973 prot_G00800 [chloroplast] + 0.00334461 prot_G00816 [chloroplast] + 0.00721216 prot_G01079 [chloroplast] + 0.0170967 prot_G01639 [chloroplast] + 0.0118793 prot_G01706 [chloroplast] + 0.0033811 prot_G01722 [chloroplast] + 0.014829 prot_G01779 [chloroplast] + 0.0144323 prot_P56761 [chloroplast] + 0.00342562 prot_P56779 [chloroplast] + 0.00150243 prot_P56781 [chloroplast] + 0.0025454 prot_P56782 [chloroplast] + 0.00239724 prot_P56790 [chloroplast] + 0.00163125 prot_P60129 [chloroplast] + 0.00139477 prot_P61839 [chloroplast] + 0.00161446 prot_P62095 [chloroplast] + 0.00152104 prot_P62100 [chloroplast] + 0.00138054 prot_P62109 [chloroplast] + 0.00172321 prot_P62113 [chloroplast] => O2, oxygen [chloroplast] + 4 H+, proton [thylakoidLumen] + 2 Plastoquinol-9 [chloroplast] | several | 1.10.3.9 | ATTanz_1_CG10190 and ATTanz_1_CG10430 and ATTanz_1_CG10930 and ATTanz_1_CG11460 and ATTanz_1_1G15490 and ATTanz_1_1G42390 and ATTanz_1_1G59910 and ATTanz_1_1G70640 and ATTanz_1_2G14190 and ATTanz_1_2G29960 and ATTanz_1_3G30260 and ATTanz_1_3G46540 and ATTanz_1_4G28350 and AtCg00070 and AtCg00080 and AtCg00220 and AtCg00270 and AtCg00300 and AtCg00550 and AtCg00560 and AtCg00570 and AtCg00580 and AtCg00690 and AtCg00700 | -
photosystem II | 2 H2O, water [chloroplast] + 4 H+, proton [chloroplast] + 4 Photon [chloroplast] + 2 Plastoquinone-9 [chloroplast] + 0.00847227 prot_G00024 [chloroplast] + 0.00585607 prot_G00137 [chloroplast] + 0.00852701 prot_G00232 [chloroplast] + 0.0043989 prot_G00284 [chloroplast] + 0.00411388 prot_G00503 [chloroplast] + 0.00354605 prot_G00579 [chloroplast] + 0.0105973 prot_G00800 [chloroplast] + 0.00334461 prot_G00816 [chloroplast] + 0.00721216 prot_G01079 [chloroplast] + 0.0118793 prot_G01575 [chloroplast] + 0.0266649 prot_G01696 [chloroplast] + 0.0170967 prot_G01717 [chloroplast] + 0.0033811 prot_G01740 [chloroplast] + 0.0144323 prot_P56761 [chloroplast] + 0.00342562 prot_P56779 [chloroplast] + 0.00150243 prot_P56781 [chloroplast] + 0.0025454 prot_P56782 [chloroplast] + 0.00239724 prot_P56790 [chloroplast] + 0.00163125 prot_P60129 [chloroplast] + 0.00139477 prot_P61839 [chloroplast] + 0.00161446 prot_P62095 [chloroplast] + 0.00152104 prot_P62100 [chloroplast] + 0.00138054 prot_P62109 [chloroplast] + 0.00172321 prot_P62113 [chloroplast] => O2, oxygen [chloroplast] + 4 H+, proton [thylakoidLumen] + 2 Plastoquinol-9 [chloroplast] | several | 1.10.3.9 | ATTanz_1_CG10110 and ATTanz_1_CG10590 and ATTanz_1_CG11150 and ATTanz_1_CG11160 and ATTanz_1_1G15490 and ATTanz_1_1G42390 and ATTanz_1_1G59910 and ATTanz_1_1G70640 and ATTanz_1_2G14190 and ATTanz_1_2G29960 and ATTanz_1_3G30260 and ATTanz_1_3G46540 and ATTanz_1_4G28350 and AtCg00070 and AtCg00080 and AtCg00220 and AtCg00270 and AtCg00300 and AtCg00550 and AtCg00560 and AtCg00570 and AtCg00580 and AtCg00690 and AtCg00700 | -
photosystem II | 2 H2O, water [chloroplast] + 4 H+, proton [chloroplast] + 4 Photon [chloroplast] + 2 Plastoquinone-9 [chloroplast] + 0.00847227 prot_G00024 [chloroplast] + 0.00585607 prot_G00137 [chloroplast] + 0.00852701 prot_G00232 [chloroplast] + 0.0043989 prot_G00284 [chloroplast] + 0.00411388 prot_G00503 [chloroplast] + 0.00354605 prot_G00579 [chloroplast] + 0.0105973 prot_G00800 [chloroplast] + 0.00334461 prot_G00816 [chloroplast] + 0.00721216 prot_G01079 [chloroplast] + 0.0266649 prot_G01619 [chloroplast] + 0.0118793 prot_G01706 [chloroplast] + 0.0170967 prot_G01717 [chloroplast] + 0.0033811 prot_G01740 [chloroplast] + 0.0144323 prot_P56761 [chloroplast] + 0.00342562 prot_P56779 [chloroplast] + 0.00150243 prot_P56781 [chloroplast] + 0.0025454 prot_P56782 [chloroplast] + 0.00239724 prot_P56790 [chloroplast] + 0.00163125 prot_P60129 [chloroplast] + 0.00139477 prot_P61839 [chloroplast] + 0.00161446 prot_P62095 [chloroplast] + 0.00152104 prot_P62100 [chloroplast] + 0.00138054 prot_P62109 [chloroplast] + 0.00172321 prot_P62113 [chloroplast] => O2, oxygen [chloroplast] + 4 H+, proton [thylakoidLumen] + 2 Plastoquinol-9 [chloroplast] | several | 1.10.3.9 | ATTanz_1_CG10190 and ATTanz_1_CG10500 and ATTanz_1_CG11150 and ATTanz_1_CG11160 and ATTanz_1_1G15490 and ATTanz_1_1G42390 and ATTanz_1_1G59910 and ATTanz_1_1G70640 and ATTanz_1_2G14190 and ATTanz_1_2G29960 and ATTanz_1_3G30260 and ATTanz_1_3G46540 and ATTanz_1_4G28350 and AtCg00070 and AtCg00080 and AtCg00220 and AtCg00270 and AtCg00300 and AtCg00550 and AtCg00560 and AtCg00570 and AtCg00580 and AtCg00690 and AtCg00700 | -
photosystem II | 2 H2O, water [chloroplast] + 4 H+, proton [chloroplast] + 4 Photon [chloroplast] + 2 Plastoquinone-9 [chloroplast] + 0.00847227 prot_G00024 [chloroplast] + 0.00585607 prot_G00137 [chloroplast] + 0.00852701 prot_G00232 [chloroplast] + 0.0043989 prot_G00284 [chloroplast] + 0.00411388 prot_G00503 [chloroplast] + 0.00354605 prot_G00579 [chloroplast] + 0.0105973 prot_G00800 [chloroplast] + 0.00334461 prot_G00816 [chloroplast] + 0.00721216 prot_G01079 [chloroplast] + 0.0118793 prot_G01575 [chloroplast] + 0.0162694 prot_G01576 [chloroplast] + 0.0033811 prot_G01684 [chloroplast] + 0.0266649 prot_G01696 [chloroplast] + 0.0144323 prot_P56761 [chloroplast] + 0.00342562 prot_P56779 [chloroplast] + 0.00150243 prot_P56781 [chloroplast] + 0.0025454 prot_P56782 [chloroplast] + 0.00239724 prot_P56790 [chloroplast] + 0.00163125 prot_P60129 [chloroplast] + 0.00139477 prot_P61839 [chloroplast] + 0.00161446 prot_P62095 [chloroplast] + 0.00152104 prot_P62100 [chloroplast] + 0.00138054 prot_P62109 [chloroplast] + 0.00172321 prot_P62113 [chloroplast] => O2, oxygen [chloroplast] + 4 H+, proton [thylakoidLumen] + 2 Plastoquinol-9 [chloroplast] | several | 1.10.3.9 | ATTanz_1_CG10110 and ATTanz_1_CG10590 and ATTanz_1_CG10730 and ATTanz_1_CG11570 and ATTanz_1_1G15490 and ATTanz_1_1G42390 and ATTanz_1_1G59910 and ATTanz_1_1G70640 and ATTanz_1_2G14190 and ATTanz_1_2G29960 and ATTanz_1_3G30260 and ATTanz_1_3G46540 and ATTanz_1_4G28350 and AtCg00070 and AtCg00080 and AtCg00220 and AtCg00270 and AtCg00300 and AtCg00550 and AtCg00560 and AtCg00570 and AtCg00580 and AtCg00690 and AtCg00700 | -
photosystem II | 2 H2O, water [chloroplast] + 4 H+, proton [chloroplast] + 4 Photon [chloroplast] + 2 Plastoquinone-9 [chloroplast] + 0.00847227 prot_G00024 [chloroplast] + 0.00585607 prot_G00137 [chloroplast] + 0.00852701 prot_G00232 [chloroplast] + 0.0043989 prot_G00284 [chloroplast] + 0.00411388 prot_G00503 [chloroplast] + 0.00354605 prot_G00579 [chloroplast] + 0.0105973 prot_G00800 [chloroplast] + 0.00334461 prot_G00816 [chloroplast] + 0.00721216 prot_G01079 [chloroplast] + 0.0118793 prot_G01575 [chloroplast] + 0.0266649 prot_G01619 [chloroplast] + 0.0033811 prot_G01636 [chloroplast] + 0.0167511 prot_G01767 [chloroplast] + 0.0144323 prot_P56761 [chloroplast] + 0.00342562 prot_P56779 [chloroplast] + 0.00150243 prot_P56781 [chloroplast] + 0.0025454 prot_P56782 [chloroplast] + 0.00239724 prot_P56790 [chloroplast] + 0.00163125 prot_P60129 [chloroplast] + 0.00139477 prot_P61839 [chloroplast] + 0.00161446 prot_P62095 [chloroplast] + 0.00152104 prot_P62100 [chloroplast] + 0.00138054 prot_P62109 [chloroplast] + 0.00172321 prot_P62113 [chloroplast] => O2, oxygen [chloroplast] + 4 H+, proton [thylakoidLumen] + 2 Plastoquinol-9 [chloroplast] | several | 1.10.3.9 | ATTanz_1_CG10110 and ATTanz_1_CG10500 and ATTanz_1_CG11040 and ATTanz_1_CG11350 and ATTanz_1_1G15490 and ATTanz_1_1G42390 and ATTanz_1_1G59910 and ATTanz_1_1G70640 and ATTanz_1_2G14190 and ATTanz_1_2G29960 and ATTanz_1_3G30260 and ATTanz_1_3G46540 and ATTanz_1_4G28350 and AtCg00070 and AtCg00080 and AtCg00220 and AtCg00270 and AtCg00300 and AtCg00550 and AtCg00560 and AtCg00570 and AtCg00580 and AtCg00690 and AtCg00700 | -
photosystem II | 2 H2O, water [chloroplast] + 4 H+, proton [chloroplast] + 4 Photon [chloroplast] + 2 Plastoquinone-9 [chloroplast] + 0.00847227 prot_G00024 [chloroplast] + 0.00585607 prot_G00137 [chloroplast] + 0.00852701 prot_G00232 [chloroplast] + 0.0043989 prot_G00284 [chloroplast] + 0.00411388 prot_G00503 [chloroplast] + 0.00354605 prot_G00579 [chloroplast] + 0.0105973 prot_G00800 [chloroplast] + 0.00334461 prot_G00816 [chloroplast] + 0.00721216 prot_G01079 [chloroplast] + 0.0118793 prot_G01575 [chloroplast] + 0.0170967 prot_G01601 [chloroplast] + 0.0266649 prot_G01619 [chloroplast] + 0.0033811 prot_G01765 [chloroplast] + 0.0144323 prot_P56761 [chloroplast] + 0.00342562 prot_P56779 [chloroplast] + 0.00150243 prot_P56781 [chloroplast] + 0.0025454 prot_P56782 [chloroplast] + 0.00239724 prot_P56790 [chloroplast] + 0.00163125 prot_P60129 [chloroplast] + 0.00139477 prot_P61839 [chloroplast] + 0.00161446 prot_P62095 [chloroplast] + 0.00152104 prot_P62100 [chloroplast] + 0.00138054 prot_P62109 [chloroplast] + 0.00172321 prot_P62113 [chloroplast] => O2, oxygen [chloroplast] + 4 H+, proton [thylakoidLumen] + 2 Plastoquinol-9 [chloroplast] | several | 1.10.3.9 | ATTanz_1_CG10110 and ATTanz_1_CG10500 and ATTanz_1_CG11030 and ATTanz_1_CG11360 and ATTanz_1_1G15490 and ATTanz_1_1G42390 and ATTanz_1_1G59910 and ATTanz_1_1G70640 and ATTanz_1_2G14190 and ATTanz_1_2G29960 and ATTanz_1_3G30260 and ATTanz_1_3G46540 and ATTanz_1_4G28350 and AtCg00070 and AtCg00080 and AtCg00220 and AtCg00270 and AtCg00300 and AtCg00550 and AtCg00560 and AtCg00570 and AtCg00580 and AtCg00690 and AtCg00700 | -
photosystem II | 2 H2O, water [chloroplast] + 4 H+, proton [chloroplast] + 4 Photon [chloroplast] + 2 Plastoquinone-9 [chloroplast] + 0.00847227 prot_G00024 [chloroplast] + 0.00585607 prot_G00137 [chloroplast] + 0.00852701 prot_G00232 [chloroplast] + 0.0043989 prot_G00284 [chloroplast] + 0.00411388 prot_G00503 [chloroplast] + 0.00354605 prot_G00579 [chloroplast] + 0.0105973 prot_G00800 [chloroplast] + 0.00334461 prot_G00816 [chloroplast] + 0.00721216 prot_G01079 [chloroplast] + 0.0033811 prot_G01568 [chloroplast] + 0.0118793 prot_G01575 [chloroplast] + 0.0266649 prot_G01619 [chloroplast] + 0.0170967 prot_G01731 [chloroplast] + 0.0144323 prot_P56761 [chloroplast] + 0.00342562 prot_P56779 [chloroplast] + 0.00150243 prot_P56781 [chloroplast] + 0.0025454 prot_P56782 [chloroplast] + 0.00239724 prot_P56790 [chloroplast] + 0.00163125 prot_P60129 [chloroplast] + 0.00139477 prot_P61839 [chloroplast] + 0.00161446 prot_P62095 [chloroplast] + 0.00152104 prot_P62100 [chloroplast] + 0.00138054 prot_P62109 [chloroplast] + 0.00172321 prot_P62113 [chloroplast] => O2, oxygen [chloroplast] + 4 H+, proton [thylakoidLumen] + 2 Plastoquinol-9 [chloroplast] | several | 1.10.3.9 | ATTanz_1_CG10110 and ATTanz_1_CG10500 and ATTanz_1_CG10940 and ATTanz_1_CG11450 and ATTanz_1_1G15490 and ATTanz_1_1G42390 and ATTanz_1_1G59910 and ATTanz_1_1G70640 and ATTanz_1_2G14190 and ATTanz_1_2G29960 and ATTanz_1_3G30260 and ATTanz_1_3G46540 and ATTanz_1_4G28350 and AtCg00070 and AtCg00080 and AtCg00220 and AtCg00270 and AtCg00300 and AtCg00550 and AtCg00560 and AtCg00570 and AtCg00580 and AtCg00690 and AtCg00700 | -
photosystem II | 2 H2O, water [chloroplast] + 4 H+, proton [chloroplast] + 4 Photon [chloroplast] + 2 Plastoquinone-9 [chloroplast] + 0.00847227 prot_G00024 [chloroplast] + 0.00585607 prot_G00137 [chloroplast] + 0.00852701 prot_G00232 [chloroplast] + 0.0043989 prot_G00284 [chloroplast] + 0.00411388 prot_G00503 [chloroplast] + 0.00354605 prot_G00579 [chloroplast] + 0.0105973 prot_G00800 [chloroplast] + 0.00334461 prot_G00816 [chloroplast] + 0.00721216 prot_G01079 [chloroplast] + 0.0118793 prot_G01575 [chloroplast] + 0.0266649 prot_G01619 [chloroplast] + 0.0170967 prot_G01639 [chloroplast] + 0.0033811 prot_G01722 [chloroplast] + 0.0144323 prot_P56761 [chloroplast] + 0.00342562 prot_P56779 [chloroplast] + 0.00150243 prot_P56781 [chloroplast] + 0.0025454 prot_P56782 [chloroplast] + 0.00239724 prot_P56790 [chloroplast] + 0.00163125 prot_P60129 [chloroplast] + 0.00139477 prot_P61839 [chloroplast] + 0.00161446 prot_P62095 [chloroplast] + 0.00152104 prot_P62100 [chloroplast] + 0.00138054 prot_P62109 [chloroplast] + 0.00172321 prot_P62113 [chloroplast] => O2, oxygen [chloroplast] + 4 H+, proton [thylakoidLumen] + 2 Plastoquinol-9 [chloroplast] | several | 1.10.3.9 | ATTanz_1_CG10110 and ATTanz_1_CG10500 and ATTanz_1_CG10930 and ATTanz_1_CG11460 and ATTanz_1_1G15490 and ATTanz_1_1G42390 and ATTanz_1_1G59910 and ATTanz_1_1G70640 and ATTanz_1_2G14190 and ATTanz_1_2G29960 and ATTanz_1_3G30260 and ATTanz_1_3G46540 and ATTanz_1_4G28350 and AtCg00070 and AtCg00080 and AtCg00220 and AtCg00270 and AtCg00300 and AtCg00550 and AtCg00560 and AtCg00570 and AtCg00580 and AtCg00690 and AtCg00700 | -
photosystem II | 2 H2O, water [chloroplast] + 4 H+, proton [chloroplast] + 4 Photon [chloroplast] + 2 Plastoquinone-9 [chloroplast] + 0.00847227 prot_G00024 [chloroplast] + 0.00585607 prot_G00137 [chloroplast] + 0.00852701 prot_G00232 [chloroplast] + 0.0043989 prot_G00284 [chloroplast] + 0.00411388 prot_G00503 [chloroplast] + 0.00354605 prot_G00579 [chloroplast] + 0.00334461 prot_G00816 [chloroplast] + 0.00721216 prot_G01079 [chloroplast] + 0.0106338 prot_G01365 [chloroplast] + 0.0106965 prot_G01588 [chloroplast] + 0.0170967 prot_G01601 [chloroplast] + 0.0033811 prot_G01684 [chloroplast] + 0.0266649 prot_G01698 [chloroplast] + 0.0144323 prot_P56761 [chloroplast] + 0.00342562 prot_P56779 [chloroplast] + 0.00150243 prot_P56781 [chloroplast] + 0.0025454 prot_P56782 [chloroplast] + 0.00239724 prot_P56790 [chloroplast] + 0.00163125 prot_P60129 [chloroplast] + 0.00139477 prot_P61839 [chloroplast] + 0.00161446 prot_P62095 [chloroplast] + 0.00152104 prot_P62100 [chloroplast] + 0.00138054 prot_P62109 [chloroplast] + 0.00172321 prot_P62113 [chloroplast] => O2, oxygen [chloroplast] + 4 H+, proton [thylakoidLumen] + 2 Plastoquinol-9 [chloroplast] | several | 1.10.3.9 | ATTanz_1_CG10360 and ATTanz_1_CG10540 and ATTanz_1_CG11030 and ATTanz_1_CG11570 and ATTanz_1_1G15490 and ATTanz_1_1G42390 and ATTanz_1_1G59910 and ATTanz_1_1G70640 and ATTanz_1_2G14190 and ATTanz_1_2G29960 and ATTanz_1_3G30260 and ATTanz_1_4G28350 and ATTanz_1_5G66040 and AtCg00070 and AtCg00080 and AtCg00220 and AtCg00270 and AtCg00300 and AtCg00550 and AtCg00560 and AtCg00570 and AtCg00580 and AtCg00690 and AtCg00700 | -
photosystem II | 2 H2O, water [chloroplast] + 4 H+, proton [chloroplast] + 4 Photon [chloroplast] + 2 Plastoquinone-9 [chloroplast] + 0.00847227 prot_G00024 [chloroplast] + 0.00585607 prot_G00137 [chloroplast] + 0.00852701 prot_G00232 [chloroplast] + 0.0043989 prot_G00284 [chloroplast] + 0.00411388 prot_G00503 [chloroplast] + 0.00354605 prot_G00579 [chloroplast] + 0.0105973 prot_G00800 [chloroplast] + 0.00334461 prot_G00816 [chloroplast] + 0.00721216 prot_G01079 [chloroplast] + 0.0033811 prot_G01568 [chloroplast] + 0.0106965 prot_G01588 [chloroplast] + 0.0266649 prot_G01698 [chloroplast] + 0.0170967 prot_G01717 [chloroplast] + 0.0144323 prot_P56761 [chloroplast] + 0.00342562 prot_P56779 [chloroplast] + 0.00150243 prot_P56781 [chloroplast] + 0.0025454 prot_P56782 [chloroplast] + 0.00239724 prot_P56790 [chloroplast] + 0.00163125 prot_P60129 [chloroplast] + 0.00139477 prot_P61839 [chloroplast] + 0.00161446 prot_P62095 [chloroplast] + 0.00152104 prot_P62100 [chloroplast] + 0.00138054 prot_P62109 [chloroplast] + 0.00172321 prot_P62113 [chloroplast] => O2, oxygen [chloroplast] + 4 H+, proton [thylakoidLumen] + 2 Plastoquinol-9 [chloroplast] | several | 1.10.3.9 | ATTanz_1_CG10360 and ATTanz_1_CG10540 and ATTanz_1_CG10940 and ATTanz_1_CG11150 and ATTanz_1_1G15490 and ATTanz_1_1G42390 and ATTanz_1_1G59910 and ATTanz_1_1G70640 and ATTanz_1_2G14190 and ATTanz_1_2G29960 and ATTanz_1_3G30260 and ATTanz_1_3G46540 and ATTanz_1_4G28350 and AtCg00070 and AtCg00080 and AtCg00220 and AtCg00270 and AtCg00300 and AtCg00550 and AtCg00560 and AtCg00570 and AtCg00580 and AtCg00690 and AtCg00700 | -
photosystem II | 2 H2O, water [chloroplast] + 4 H+, proton [chloroplast] + 4 Photon [chloroplast] + 2 Plastoquinone-9 [chloroplast] + 0.00847227 prot_G00024 [chloroplast] + 0.00585607 prot_G00137 [chloroplast] + 0.00852701 prot_G00232 [chloroplast] + 0.0043989 prot_G00284 [chloroplast] + 0.00411388 prot_G00503 [chloroplast] + 0.00354605 prot_G00579 [chloroplast] + 0.0105973 prot_G00800 [chloroplast] + 0.00334461 prot_G00816 [chloroplast] + 0.00721216 prot_G01079 [chloroplast] + 0.0106965 prot_G01588 [chloroplast] + 0.0170967 prot_G01639 [chloroplast] + 0.0266649 prot_G01698 [chloroplast] + 0.0033811 prot_G01740 [chloroplast] + 0.0144323 prot_P56761 [chloroplast] + 0.00342562 prot_P56779 [chloroplast] + 0.00150243 prot_P56781 [chloroplast] + 0.0025454 prot_P56782 [chloroplast] + 0.00239724 prot_P56790 [chloroplast] + 0.00163125 prot_P60129 [chloroplast] + 0.00139477 prot_P61839 [chloroplast] + 0.00161446 prot_P62095 [chloroplast] + 0.00152104 prot_P62100 [chloroplast] + 0.00138054 prot_P62109 [chloroplast] + 0.00172321 prot_P62113 [chloroplast] => O2, oxygen [chloroplast] + 4 H+, proton [thylakoidLumen] + 2 Plastoquinol-9 [chloroplast] | several | 1.10.3.9 | ATTanz_1_CG10360 and ATTanz_1_CG10540 and ATTanz_1_CG10930 and ATTanz_1_CG11160 and ATTanz_1_1G15490 and ATTanz_1_1G42390 and ATTanz_1_1G59910 and ATTanz_1_1G70640 and ATTanz_1_2G14190 and ATTanz_1_2G29960 and ATTanz_1_3G30260 and ATTanz_1_3G46540 and ATTanz_1_4G28350 and AtCg00070 and AtCg00080 and AtCg00220 and AtCg00270 and AtCg00300 and AtCg00550 and AtCg00560 and AtCg00570 and AtCg00580 and AtCg00690 and AtCg00700 | -
photosystem II | 2 H2O, water [chloroplast] + 4 H+, proton [chloroplast] + 4 Photon [chloroplast] + 2 Plastoquinone-9 [chloroplast] + 0.00847227 prot_G00024 [chloroplast] + 0.00585607 prot_G00137 [chloroplast] + 0.00852701 prot_G00232 [chloroplast] + 0.0043989 prot_G00284 [chloroplast] + 0.00411388 prot_G00503 [chloroplast] + 0.00354605 prot_G00579 [chloroplast] + 0.0105973 prot_G00800 [chloroplast] + 0.00334461 prot_G00816 [chloroplast] + 0.00721216 prot_G01079 [chloroplast] + 0.0162694 prot_G01576 [chloroplast] + 0.0106965 prot_G01588 [chloroplast] + 0.0266649 prot_G01698 [chloroplast] + 0.0033811 prot_G01765 [chloroplast] + 0.0144323 prot_P56761 [chloroplast] + 0.00342562 prot_P56779 [chloroplast] + 0.00150243 prot_P56781 [chloroplast] + 0.0025454 prot_P56782 [chloroplast] + 0.00239724 prot_P56790 [chloroplast] + 0.00163125 prot_P60129 [chloroplast] + 0.00139477 prot_P61839 [chloroplast] + 0.00161446 prot_P62095 [chloroplast] + 0.00152104 prot_P62100 [chloroplast] + 0.00138054 prot_P62109 [chloroplast] + 0.00172321 prot_P62113 [chloroplast] => O2, oxygen [chloroplast] + 4 H+, proton [thylakoidLumen] + 2 Plastoquinol-9 [chloroplast] | several | 1.10.3.9 | ATTanz_1_CG10360 and ATTanz_1_CG10540 and ATTanz_1_CG10730 and ATTanz_1_CG11360 and ATTanz_1_1G15490 and ATTanz_1_1G42390 and ATTanz_1_1G59910 and ATTanz_1_1G70640 and ATTanz_1_2G14190 and ATTanz_1_2G29960 and ATTanz_1_3G30260 and ATTanz_1_3G46540 and ATTanz_1_4G28350 and AtCg00070 and AtCg00080 and AtCg00220 and AtCg00270 and AtCg00300 and AtCg00550 and AtCg00560 and AtCg00570 and AtCg00580 and AtCg00690 and AtCg00700 | -
photosystem II | 2 H2O, water [chloroplast] + 4 H+, proton [chloroplast] + 4 Photon [chloroplast] + 2 Plastoquinone-9 [chloroplast] + 0.00847227 prot_G00024 [chloroplast] + 0.00585607 prot_G00137 [chloroplast] + 0.00852701 prot_G00232 [chloroplast] + 0.0043989 prot_G00284 [chloroplast] + 0.00411388 prot_G00503 [chloroplast] + 0.00354605 prot_G00579 [chloroplast] + 0.0105973 prot_G00800 [chloroplast] + 0.00334461 prot_G00816 [chloroplast] + 0.00721216 prot_G01079 [chloroplast] + 0.0118793 prot_G01589 [chloroplast] + 0.0266649 prot_G01619 [chloroplast] + 0.0033811 prot_G01636 [chloroplast] + 0.0170967 prot_G01717 [chloroplast] + 0.0144323 prot_P56761 [chloroplast] + 0.00342562 prot_P56779 [chloroplast] + 0.00150243 prot_P56781 [chloroplast] + 0.0025454 prot_P56782 [chloroplast] + 0.00239724 prot_P56790 [chloroplast] + 0.00163125 prot_P60129 [chloroplast] + 0.00139477 prot_P61839 [chloroplast] + 0.00161446 prot_P62095 [chloroplast] + 0.00152104 prot_P62100 [chloroplast] + 0.00138054 prot_P62109 [chloroplast] + 0.00172321 prot_P62113 [chloroplast] => O2, oxygen [chloroplast] + 4 H+, proton [thylakoidLumen] + 2 Plastoquinol-9 [chloroplast] | several | 1.10.3.9 | ATTanz_1_CG10300 and ATTanz_1_CG10500 and ATTanz_1_CG11040 and ATTanz_1_CG11150 and ATTanz_1_1G15490 and ATTanz_1_1G42390 and ATTanz_1_1G59910 and ATTanz_1_1G70640 and ATTanz_1_2G14190 and ATTanz_1_2G29960 and ATTanz_1_3G30260 and ATTanz_1_3G46540 and ATTanz_1_4G28350 and AtCg00070 and AtCg00080 and AtCg00220 and AtCg00270 and AtCg00300 and AtCg00550 and AtCg00560 and AtCg00570 and AtCg00580 and AtCg00690 and AtCg00700 | -
photosystem II | 2 H2O, water [chloroplast] + 4 H+, proton [chloroplast] + 4 Photon [chloroplast] + 2 Plastoquinone-9 [chloroplast] + 0.00847227 prot_G00024 [chloroplast] + 0.00585607 prot_G00137 [chloroplast] + 0.00852701 prot_G00232 [chloroplast] + 0.0043989 prot_G00284 [chloroplast] + 0.00411388 prot_G00503 [chloroplast] + 0.00354605 prot_G00579 [chloroplast] + 0.0105973 prot_G00800 [chloroplast] + 0.00334461 prot_G00816 [chloroplast] + 0.00721216 prot_G01079 [chloroplast] + 0.0118793 prot_G01589 [chloroplast] + 0.0170967 prot_G01601 [chloroplast] + 0.0266649 prot_G01619 [chloroplast] + 0.0033811 prot_G01740 [chloroplast] + 0.0144323 prot_P56761 [chloroplast] + 0.00342562 prot_P56779 [chloroplast] + 0.00150243 prot_P56781 [chloroplast] + 0.0025454 prot_P56782 [chloroplast] + 0.00239724 prot_P56790 [chloroplast] + 0.00163125 prot_P60129 [chloroplast] + 0.00139477 prot_P61839 [chloroplast] + 0.00161446 prot_P62095 [chloroplast] + 0.00152104 prot_P62100 [chloroplast] + 0.00138054 prot_P62109 [chloroplast] + 0.00172321 prot_P62113 [chloroplast] => O2, oxygen [chloroplast] + 4 H+, proton [thylakoidLumen] + 2 Plastoquinol-9 [chloroplast] | several | 1.10.3.9 | ATTanz_1_CG10300 and ATTanz_1_CG10500 and ATTanz_1_CG11030 and ATTanz_1_CG11160 and ATTanz_1_1G15490 and ATTanz_1_1G42390 and ATTanz_1_1G59910 and ATTanz_1_1G70640 and ATTanz_1_2G14190 and ATTanz_1_2G29960 and ATTanz_1_3G30260 and ATTanz_1_3G46540 and ATTanz_1_4G28350 and AtCg00070 and AtCg00080 and AtCg00220 and AtCg00270 and AtCg00300 and AtCg00550 and AtCg00560 and AtCg00570 and AtCg00580 and AtCg00690 and AtCg00700 | -
photosystem II | 2 H2O, water [chloroplast] + 4 H+, proton [chloroplast] + 4 Photon [chloroplast] + 2 Plastoquinone-9 [chloroplast] + 0.00847227 prot_G00024 [chloroplast] + 0.00585607 prot_G00137 [chloroplast] + 0.00852701 prot_G00232 [chloroplast] + 0.0043989 prot_G00284 [chloroplast] + 0.00411388 prot_G00503 [chloroplast] + 0.00354605 prot_G00579 [chloroplast] + 0.0105973 prot_G00800 [chloroplast] + 0.00334461 prot_G00816 [chloroplast] + 0.00721216 prot_G01079 [chloroplast] + 0.0033811 prot_G01568 [chloroplast] + 0.0118793 prot_G01589 [chloroplast] + 0.0266649 prot_G01619 [chloroplast] + 0.0170967 prot_G01673 [chloroplast] + 0.0144323 prot_P56761 [chloroplast] + 0.00342562 prot_P56779 [chloroplast] + 0.00150243 prot_P56781 [chloroplast] + 0.0025454 prot_P56782 [chloroplast] + 0.00239724 prot_P56790 [chloroplast] + 0.00163125 prot_P60129 [chloroplast] + 0.00139477 prot_P61839 [chloroplast] + 0.00161446 prot_P62095 [chloroplast] + 0.00152104 prot_P62100 [chloroplast] + 0.00138054 prot_P62109 [chloroplast] + 0.00172321 prot_P62113 [chloroplast] => O2, oxygen [chloroplast] + 4 H+, proton [thylakoidLumen] + 2 Plastoquinol-9 [chloroplast] | several | 1.10.3.9 | ATTanz_1_CG10300 and ATTanz_1_CG10500 and ATTanz_1_CG10940 and ATTanz_1_CG11250 and ATTanz_1_1G15490 and ATTanz_1_1G42390 and ATTanz_1_1G59910 and ATTanz_1_1G70640 and ATTanz_1_2G14190 and ATTanz_1_2G29960 and ATTanz_1_3G30260 and ATTanz_1_3G46540 and ATTanz_1_4G28350 and AtCg00070 and AtCg00080 and AtCg00220 and AtCg00270 and AtCg00300 and AtCg00550 and AtCg00560 and AtCg00570 and AtCg00580 and AtCg00690 and AtCg00700 | -
photosystem II | 2 H2O, water [chloroplast] + 4 H+, proton [chloroplast] + 4 Photon [chloroplast] + 2 Plastoquinone-9 [chloroplast] + 0.00847227 prot_G00024 [chloroplast] + 0.00585607 prot_G00137 [chloroplast] + 0.00852701 prot_G00232 [chloroplast] + 0.0043989 prot_G00284 [chloroplast] + 0.00411388 prot_G00503 [chloroplast] + 0.00354605 prot_G00579 [chloroplast] + 0.0105973 prot_G00800 [chloroplast] + 0.00334461 prot_G00816 [chloroplast] + 0.00721216 prot_G01079 [chloroplast] + 0.0118793 prot_G01589 [chloroplast] + 0.0266649 prot_G01619 [chloroplast] + 0.0170967 prot_G01639 [chloroplast] + 0.0033811 prot_G01664 [chloroplast] + 0.0144323 prot_P56761 [chloroplast] + 0.00342562 prot_P56779 [chloroplast] + 0.00150243 prot_P56781 [chloroplast] + 0.0025454 prot_P56782 [chloroplast] + 0.00239724 prot_P56790 [chloroplast] + 0.00163125 prot_P60129 [chloroplast] + 0.00139477 prot_P61839 [chloroplast] + 0.00161446 prot_P62095 [chloroplast] + 0.00152104 prot_P62100 [chloroplast] + 0.00138054 prot_P62109 [chloroplast] + 0.00172321 prot_P62113 [chloroplast] => O2, oxygen [chloroplast] + 4 H+, proton [thylakoidLumen] + 2 Plastoquinol-9 [chloroplast] | several | 1.10.3.9 | ATTanz_1_CG10300 and ATTanz_1_CG10500 and ATTanz_1_CG10930 and ATTanz_1_CG11260 and ATTanz_1_1G15490 and ATTanz_1_1G42390 and ATTanz_1_1G59910 and ATTanz_1_1G70640 and ATTanz_1_2G14190 and ATTanz_1_2G29960 and ATTanz_1_3G30260 and ATTanz_1_3G46540 and ATTanz_1_4G28350 and AtCg00070 and AtCg00080 and AtCg00220 and AtCg00270 and AtCg00300 and AtCg00550 and AtCg00560 and AtCg00570 and AtCg00580 and AtCg00690 and AtCg00700 | -
photosystem II | 2 H2O, water [chloroplast] + 4 H+, proton [chloroplast] + 4 Photon [chloroplast] + 2 Plastoquinone-9 [chloroplast] + 0.00847227 prot_G00024 [chloroplast] + 0.00585607 prot_G00137 [chloroplast] + 0.00852701 prot_G00232 [chloroplast] + 0.0043989 prot_G00284 [chloroplast] + 0.00411388 prot_G00503 [chloroplast] + 0.00354605 prot_G00579 [chloroplast] + 0.0105973 prot_G00800 [chloroplast] + 0.00334461 prot_G00816 [chloroplast] + 0.00721216 prot_G01079 [chloroplast] + 0.0162694 prot_G01576 [chloroplast] + 0.0118793 prot_G01589 [chloroplast] + 0.0266649 prot_G01619 [chloroplast] + 0.0033811 prot_G01722 [chloroplast] + 0.0144323 prot_P56761 [chloroplast] + 0.00342562 prot_P56779 [chloroplast] + 0.00150243 prot_P56781 [chloroplast] + 0.0025454 prot_P56782 [chloroplast] + 0.00239724 prot_P56790 [chloroplast] + 0.00163125 prot_P60129 [chloroplast] + 0.00139477 prot_P61839 [chloroplast] + 0.00161446 prot_P62095 [chloroplast] + 0.00152104 prot_P62100 [chloroplast] + 0.00138054 prot_P62109 [chloroplast] + 0.00172321 prot_P62113 [chloroplast] => O2, oxygen [chloroplast] + 4 H+, proton [thylakoidLumen] + 2 Plastoquinol-9 [chloroplast] | several | 1.10.3.9 | ATTanz_1_CG10300 and ATTanz_1_CG10500 and ATTanz_1_CG10730 and ATTanz_1_CG11460 and ATTanz_1_1G15490 and ATTanz_1_1G42390 and ATTanz_1_1G59910 and ATTanz_1_1G70640 and ATTanz_1_2G14190 and ATTanz_1_2G29960 and ATTanz_1_3G30260 and ATTanz_1_3G46540 and ATTanz_1_4G28350 and AtCg00070 and AtCg00080 and AtCg00220 and AtCg00270 and AtCg00300 and AtCg00550 and AtCg00560 and AtCg00570 and AtCg00580 and AtCg00690 and AtCg00700 | -
photosystem II | 2 H2O, water [chloroplast] + 4 H+, proton [chloroplast] + 4 Photon [chloroplast] + 2 Plastoquinone-9 [chloroplast] + 0.00847227 prot_G00024 [chloroplast] + 0.00585607 prot_G00137 [chloroplast] + 0.00852701 prot_G00232 [chloroplast] + 0.0043989 prot_G00284 [chloroplast] + 0.00411388 prot_G00503 [chloroplast] + 0.00354605 prot_G00579 [chloroplast] + 0.0105973 prot_G00800 [chloroplast] + 0.00334461 prot_G00816 [chloroplast] + 0.00721216 prot_G01079 [chloroplast] + 0.0162694 prot_G01576 [chloroplast] + 0.0266649 prot_G01619 [chloroplast] + 0.0033811 prot_G01684 [chloroplast] + 0.0118793 prot_G01706 [chloroplast] + 0.0144323 prot_P56761 [chloroplast] + 0.00342562 prot_P56779 [chloroplast] + 0.00150243 prot_P56781 [chloroplast] + 0.0025454 prot_P56782 [chloroplast] + 0.00239724 prot_P56790 [chloroplast] + 0.00163125 prot_P60129 [chloroplast] + 0.00139477 prot_P61839 [chloroplast] + 0.00161446 prot_P62095 [chloroplast] + 0.00152104 prot_P62100 [chloroplast] + 0.00138054 prot_P62109 [chloroplast] + 0.00172321 prot_P62113 [chloroplast] => O2, oxygen [chloroplast] + 4 H+, proton [thylakoidLumen] + 2 Plastoquinol-9 [chloroplast] | several | 1.10.3.9 | ATTanz_1_CG10190 and ATTanz_1_CG10500 and ATTanz_1_CG10730 and ATTanz_1_CG11570 and ATTanz_1_1G15490 and ATTanz_1_1G42390 and ATTanz_1_1G59910 and ATTanz_1_1G70640 and ATTanz_1_2G14190 and ATTanz_1_2G29960 and ATTanz_1_3G30260 and ATTanz_1_3G46540 and ATTanz_1_4G28350 and AtCg00070 and AtCg00080 and AtCg00220 and AtCg00270 and AtCg00300 and AtCg00550 and AtCg00560 and AtCg00570 and AtCg00580 and AtCg00690 and AtCg00700 | -
photosystem II | 2 H2O, water [chloroplast] + 4 H+, proton [chloroplast] + 4 Photon [chloroplast] + 2 Plastoquinone-9 [chloroplast] + 0.00847227 prot_G00024 [chloroplast] + 0.00585607 prot_G00137 [chloroplast] + 0.00852701 prot_G00232 [chloroplast] + 0.0043989 prot_G00284 [chloroplast] + 0.00411388 prot_G00503 [chloroplast] + 0.00354605 prot_G00579 [chloroplast] + 0.0105973 prot_G00800 [chloroplast] + 0.00334461 prot_G00816 [chloroplast] + 0.00721216 prot_G01079 [chloroplast] + 0.0118793 prot_G01575 [chloroplast] + 0.0033811 prot_G01636 [chloroplast] + 0.0170967 prot_G01673 [chloroplast] + 0.0266649 prot_G01696 [chloroplast] + 0.0144323 prot_P56761 [chloroplast] + 0.00342562 prot_P56779 [chloroplast] + 0.00150243 prot_P56781 [chloroplast] + 0.0025454 prot_P56782 [chloroplast] + 0.00239724 prot_P56790 [chloroplast] + 0.00163125 prot_P60129 [chloroplast] + 0.00139477 prot_P61839 [chloroplast] + 0.00161446 prot_P62095 [chloroplast] + 0.00152104 prot_P62100 [chloroplast] + 0.00138054 prot_P62109 [chloroplast] + 0.00172321 prot_P62113 [chloroplast] => O2, oxygen [chloroplast] + 4 H+, proton [thylakoidLumen] + 2 Plastoquinol-9 [chloroplast] | several | 1.10.3.9 | ATTanz_1_CG10110 and ATTanz_1_CG10590 and ATTanz_1_CG11040 and ATTanz_1_CG11250 and ATTanz_1_1G15490 and ATTanz_1_1G42390 and ATTanz_1_1G59910 and ATTanz_1_1G70640 and ATTanz_1_2G14190 and ATTanz_1_2G29960 and ATTanz_1_3G30260 and ATTanz_1_3G46540 and ATTanz_1_4G28350 and AtCg00070 and AtCg00080 and AtCg00220 and AtCg00270 and AtCg00300 and AtCg00550 and AtCg00560 and AtCg00570 and AtCg00580 and AtCg00690 and AtCg00700 | -
photosystem II | 2 H2O, water [chloroplast] + 4 H+, proton [chloroplast] + 4 Photon [chloroplast] + 2 Plastoquinone-9 [chloroplast] + 0.00847227 prot_G00024 [chloroplast] + 0.00585607 prot_G00137 [chloroplast] + 0.00852701 prot_G00232 [chloroplast] + 0.0043989 prot_G00284 [chloroplast] + 0.00411388 prot_G00503 [chloroplast] + 0.00354605 prot_G00579 [chloroplast] + 0.00334461 prot_G00816 [chloroplast] + 0.00721216 prot_G01079 [chloroplast] + 0.0106338 prot_G01365 [chloroplast] + 0.0106965 prot_G01588 [chloroplast] + 0.0033811 prot_G01765 [chloroplast] + 0.0167511 prot_G01767 [chloroplast] + 0.014829 prot_G01779 [chloroplast] + 0.0144323 prot_P56761 [chloroplast] + 0.00342562 prot_P56779 [chloroplast] + 0.00150243 prot_P56781 [chloroplast] + 0.0025454 prot_P56782 [chloroplast] + 0.00239724 prot_P56790 [chloroplast] + 0.00163125 prot_P60129 [chloroplast] + 0.00139477 prot_P61839 [chloroplast] + 0.00161446 prot_P62095 [chloroplast] + 0.00152104 prot_P62100 [chloroplast] + 0.00138054 prot_P62109 [chloroplast] + 0.00172321 prot_P62113 [chloroplast] => O2, oxygen [chloroplast] + 4 H+, proton [thylakoidLumen] + 2 Plastoquinol-9 [chloroplast] | several | 1.10.3.9 | ATTanz_1_CG10360 and ATTanz_1_CG10430 and ATTanz_1_CG11350 and ATTanz_1_CG11360 and ATTanz_1_1G15490 and ATTanz_1_1G42390 and ATTanz_1_1G59910 and ATTanz_1_1G70640 and ATTanz_1_2G14190 and ATTanz_1_2G29960 and ATTanz_1_3G30260 and ATTanz_1_4G28350 and ATTanz_1_5G66040 and AtCg00070 and AtCg00080 and AtCg00220 and AtCg00270 and AtCg00300 and AtCg00550 and AtCg00560 and AtCg00570 and AtCg00580 and AtCg00690 and AtCg00700 | -
photosystem II | 2 H2O, water [chloroplast] + 4 H+, proton [chloroplast] + 4 Photon [chloroplast] + 2 Plastoquinone-9 [chloroplast] + 0.00847227 prot_G00024 [chloroplast] + 0.00585607 prot_G00137 [chloroplast] + 0.00852701 prot_G00232 [chloroplast] + 0.0043989 prot_G00284 [chloroplast] + 0.00411388 prot_G00503 [chloroplast] + 0.00354605 prot_G00579 [chloroplast] + 0.0105973 prot_G00800 [chloroplast] + 0.00334461 prot_G00816 [chloroplast] + 0.00721216 prot_G01079 [chloroplast] + 0.0118793 prot_G01575 [chloroplast] + 0.0170967 prot_G01601 [chloroplast] + 0.0033811 prot_G01664 [chloroplast] + 0.0266649 prot_G01696 [chloroplast] + 0.0144323 prot_P56761 [chloroplast] + 0.00342562 prot_P56779 [chloroplast] + 0.00150243 prot_P56781 [chloroplast] + 0.0025454 prot_P56782 [chloroplast] + 0.00239724 prot_P56790 [chloroplast] + 0.00163125 prot_P60129 [chloroplast] + 0.00139477 prot_P61839 [chloroplast] + 0.00161446 prot_P62095 [chloroplast] + 0.00152104 prot_P62100 [chloroplast] + 0.00138054 prot_P62109 [chloroplast] + 0.00172321 prot_P62113 [chloroplast] => O2, oxygen [chloroplast] + 4 H+, proton [thylakoidLumen] + 2 Plastoquinol-9 [chloroplast] | several | 1.10.3.9 | ATTanz_1_CG10110 and ATTanz_1_CG10590 and ATTanz_1_CG11030 and ATTanz_1_CG11260 and ATTanz_1_1G15490 and ATTanz_1_1G42390 and ATTanz_1_1G59910 and ATTanz_1_1G70640 and ATTanz_1_2G14190 and ATTanz_1_2G29960 and ATTanz_1_3G30260 and ATTanz_1_3G46540 and ATTanz_1_4G28350 and AtCg00070 and AtCg00080 and AtCg00220 and AtCg00270 and AtCg00300 and AtCg00550 and AtCg00560 and AtCg00570 and AtCg00580 and AtCg00690 and AtCg00700 | -
photosystem II | 2 H2O, water [chloroplast] + 4 H+, proton [chloroplast] + 4 Photon [chloroplast] + 2 Plastoquinone-9 [chloroplast] + 0.00847227 prot_G00024 [chloroplast] + 0.00585607 prot_G00137 [chloroplast] + 0.00852701 prot_G00232 [chloroplast] + 0.0043989 prot_G00284 [chloroplast] + 0.00411388 prot_G00503 [chloroplast] + 0.00354605 prot_G00579 [chloroplast] + 0.0105973 prot_G00800 [chloroplast] + 0.00334461 prot_G00816 [chloroplast] + 0.00721216 prot_G01079 [chloroplast] + 0.0033811 prot_G01568 [chloroplast] + 0.0118793 prot_G01575 [chloroplast] + 0.0266649 prot_G01696 [chloroplast] + 0.0167511 prot_G01767 [chloroplast] + 0.0144323 prot_P56761 [chloroplast] + 0.00342562 prot_P56779 [chloroplast] + 0.00150243 prot_P56781 [chloroplast] + 0.0025454 prot_P56782 [chloroplast] + 0.00239724 prot_P56790 [chloroplast] + 0.00163125 prot_P60129 [chloroplast] + 0.00139477 prot_P61839 [chloroplast] + 0.00161446 prot_P62095 [chloroplast] + 0.00152104 prot_P62100 [chloroplast] + 0.00138054 prot_P62109 [chloroplast] + 0.00172321 prot_P62113 [chloroplast] => O2, oxygen [chloroplast] + 4 H+, proton [thylakoidLumen] + 2 Plastoquinol-9 [chloroplast] | several | 1.10.3.9 | ATTanz_1_CG10110 and ATTanz_1_CG10590 and ATTanz_1_CG10940 and ATTanz_1_CG11350 and ATTanz_1_1G15490 and ATTanz_1_1G42390 and ATTanz_1_1G59910 and ATTanz_1_1G70640 and ATTanz_1_2G14190 and ATTanz_1_2G29960 and ATTanz_1_3G30260 and ATTanz_1_3G46540 and ATTanz_1_4G28350 and AtCg00070 and AtCg00080 and AtCg00220 and AtCg00270 and AtCg00300 and AtCg00550 and AtCg00560 and AtCg00570 and AtCg00580 and AtCg00690 and AtCg00700 | -

Subsystem: Lightreactions